2702.502 (emmamglass/bacterialvaginosis_interactions): genome-scale metabolic model of Gardnerella vaginalis
File 2702.502.sbml in the GitHub repository emmamglass/bacterialvaginosis_interactions.

The model has 602 reactions, 652 metabolites and 215 genes. Metabolites by compartment: cytosol 554, extracellular 98.
The model file names no subsystems; reactions are grouped by the subsystem or pathway that their identifiers have in BiGG, VMH, KEGG or MetaCyc, so a group may be only a fragment of its pathway.

Subsystems (reactions, genes):
- Exchange and demand reactions: 99, 0
- Reactions with no subsystem: 97, 19
- Transport: 65, 0
- Purine metabolism: 48, 40
- Pyrimidine metabolism: 18, 18
- Amino sugar and nucleotide sugar metabolism: 14, 8
- Glycolysis / Gluconeogenesis: 13, 14
- Phenylalanine, tyrosine and tryptophan biosynthesis: 13, 11
- Starch and sucrose metabolism: 12, 7
- Porphyrin and chlorophyll metabolism: 9, 7
- Peptidoglycan biosynthesis: 9, 4
- Fatty acid biosynthesis: 8, 4
- Pantothenate and CoA biosynthesis: 8, 4
- Glycine, serine and threonine metabolism: 8, 5
- Alanine, aspartate and glutamate metabolism: 8, 9
- Nicotinate and nicotinamide metabolism: 7, 8
- Pentose phosphate pathway: 7, 7
- One carbon pool by folate: 7, 6
- Phenylalanine metabolism: 6, 5
- Arginine and proline metabolism: 6, 5
- Terpenoid backbone biosynthesis: 6, 3
- Cysteine and methionine metabolism: 5, 5
- Sphingolipid metabolism: 5, 2
- Folate biosynthesis: 5, 3
- Glycerophospholipid metabolism: 5, 4
- Selenocompound metabolism: 4, 6
- Riboflavin metabolism: 4, 3
- Glycerolipid metabolism: 4, 6
- Drug metabolism - other enzymes: 4, 4
- Vitamin B6 metabolism: 4, 2
- Taurine and hypotaurine metabolism: 4, 0
- Citrate cycle (TCA cycle): 3, 2
- Thiamine metabolism: 3, 3
- D-Glutamine and D-glutamate metabolism: 3, 3
- Galactose metabolism: 3, 4
- Valine, leucine and isoleucine degradation: 3, 1
- Pyruvate metabolism: 3, 2
- Valine, leucine and isoleucine biosynthesis: 2, 1
- Methane metabolism: 2, 2
- Pentose and glucuronate interconversions: 2, 2
- Lysine biosynthesis: 2, 3
- Nitrogen metabolism: 2, 5
- Streptomycin biosynthesis: 2, 2
- Glutathione metabolism: 2, 1
- Fructose and mannose metabolism: 2, 2
- Cyanoamino acid metabolism: 2, 1
- Propanoate metabolism: 2, 1
- Chloroalkane and chloroalkene degradation: 2, 3
- Naphthalene degradation: 2, 1
- Tyrosine metabolism: 2, 2
- Aminoacyl-tRNA biosynthesis: 2, 1
- nitrogen fixation II (flavodoxin): 2, 0
- anhydromuropeptides recycling II: 2, 0
- beta-Alanine metabolism: 2, 0
- superpathway of phospholipid biosynthesis I (bacteria): 2, 0
- pyoverdine I biosynthesis: 2, 0
- Carbon fixation in photosynthetic organisms: 2, 0
- N-Glycan biosynthesis: 1, 1
- Styrene degradation: 1, 1
- Tryptophan metabolism: 1, 1
- Aminobenzoate degradation: 1, 1
- D-Alanine metabolism: 1, 3
- Glycosphingolipid biosynthesis - ganglio series: 1, 1
- phenazine-1-carboxylate biosynthesis: 1, 1
- molybdenum cofactor biosynthesis: 1, 2
- Steroid hormone biosynthesis: 1, 1
- Phenylpropanoid biosynthesis: 1, 1
- Benzoate degradation: 1, 1
- Fatty Acid Degradation: 1, 1
- Butanoate metabolism: 1, 1
- Glyoxylate and dicarboxylate metabolism: 1, 1
- cyanate degradation: 1, 1
- Ubiquinone and other terpenoid-quinone biosynthesis: 1, 1
- Histidine metabolism: 1, 1
- enterobacterial common antigen biosynthesis: 1, 0
- nitrogen fixation I (ferredoxin): 1, 0
- poly(ribitol phosphate) wall teichoic acid biosynthesis I (B. subtilis): 1, 0
- indole-3-acetate degradation: 1, 0
- iron reduction and absorption: 1, 0
- cellulose degradation I (cellulosome): 1, 0
- hydrogen production I: 1, 0
- phosphopantothenate biosynthesis III (archaebacteria): 1, 0
- fructoselysine and psicoselysine degradation: 1, 0
- nitrate reduction V (assimilatory): 1, 0
- nitrite-dependent anaerobic methane oxidation: 1, 0
- L-proline biosynthesis II (from arginine): 1, 0
- L-cysteine degradation II: 1, 0
- vancomycin resistance I: 1, 0
- formaldehyde assimilation I (serine pathway): 1, 0

Biomass reaction Biomass Reaction: 0.4 Protein biosynthesis + 0.15 RNA transcription + 0.05 DNA replication + 0.05 Lipid + 0.2 Cell Wall polymer + 0.2 Cofactor Pool + 20 H2O + 20 ATP => Biomass + 20 ADP + 20 Phosphate